# Biotin metabolism - Chlamydia trachomatis D/SotonD5
KEGG pathway ctro00780
Organism: Chlamydia trachomatis D/SotonD5 (Prokaryotes > Bacteria > Chlamydiota > Chlamydia)
Genes are placed on KEGG's reference pathway by orthology. The organism may not use every step.
Class: Metabolism > Metabolism of cofactors and vitamins

[Pimeloyl-ACP biosynthesis, BioC-BioH pathway, malonyl-ACP => pimeloyl-ACP (module M00572, partly present)]
(1) Malonyl-[acyl-carrier protein] => Malonyl-[acp] methyl ester. Reaction R09543. No gene is listed for this step.
(2) Malonyl-[acp] methyl ester => 3-Ketoglutaryl-[acp] methyl ester. Malonyl-[acp] methyl ester + Malonyl-[acyl-carrier protein] <=> 3-Ketoglutaryl-[acp] methyl ester + CO2 + Acyl-carrier protein (R10115, EC 2.3.1.179). Catalysed by 3-oxoacyl-[acyl-carrier-protein] synthase II: SOTOND5_00823.
(3) 3-Ketoglutaryl-[acp] methyl ester => 3-Hydroxyglutaryl-[acp] methyl ester. 3-Ketoglutaryl-[acp] methyl ester + NADPH + H+ <=> 3-Hydroxyglutaryl-[acp] methyl ester + NADP+ (R10116, EC 1.1.1.100). Catalysed by 3-oxoacyl-[acyl-carrier protein] reductase: SOTOND5_00246.
(4) 3-Hydroxyglutaryl-[acp] methyl ester => Enoylglutaryl-[acp] methyl ester. 3-Hydroxyglutaryl-[acp] methyl ester <=> Enoylglutaryl-[acp] methyl ester + H2O (R10117, EC 4.2.1.59). Catalysed by 3-hydroxyacyl-[acyl-carrier-protein] dehydratase: SOTOND5_00564.
(5) Enoylglutaryl-[acp] methyl ester => Glutaryl-[acp] methyl ester. Enoylglutaryl-[acp] methyl ester + NADPH + H+ <=> Glutaryl-[acp] methyl ester + NADP+ (R10118, EC 1.3.1.10). Catalysed by enoyl-[acyl-carrier protein] reductase I: SOTOND5_00106.
(6) Glutaryl-[acp] methyl ester => 3-Ketopimeloyl-[acp] methyl ester. Glutaryl-[acp] methyl ester + Malonyl-[acyl-carrier protein] <=> 3-Ketopimeloyl-[acp] methyl ester + CO2 + Acyl-carrier protein (R10119, EC 2.3.1.179). Catalysed by 3-oxoacyl-[acyl-carrier-protein] synthase II: SOTOND5_00823.
(7) 3-Ketopimeloyl-[acp] methyl ester => 3-Hydroxypimeloyl-[acp] methyl ester. 3-Ketopimeloyl-[acp] methyl ester + NADPH + H+ <=> 3-Hydroxypimeloyl-[acp] methyl ester + NADP+ (R10120, EC 1.1.1.100). Catalysed by 3-oxoacyl-[acyl-carrier protein] reductase: SOTOND5_00246.
(8) 3-Hydroxypimeloyl-[acp] methyl ester => Enoylpimeloyl-[acp] methyl ester. 3-Hydroxypimeloyl-[acp] methyl ester <=> Enoylpimeloyl-[acp] methyl ester + H2O (R10121, EC 4.2.1.59). Catalysed by 3-hydroxyacyl-[acyl-carrier-protein] dehydratase: SOTOND5_00564.
(9) Enoylpimeloyl-[acp] methyl ester => Pimeloyl-[acyl-carrier protein] methyl ester. Enoylpimeloyl-[acp] methyl ester + NADPH + H+ <=> Pimeloyl-[acyl-carrier protein] methyl ester + NADP+ (R10122, EC 1.3.1.10). Catalysed by enoyl-[acyl-carrier protein] reductase I: SOTOND5_00106.
(10) Pimeloyl-[acyl-carrier protein] methyl ester => Pimeloyl-[acyl-carrier protein]. Reaction R09725. No gene is listed for this step.

[Further reactions]
Pimeloyl-[acyl-carrier protein] => 8-Amino-7-oxononanoate. Pimeloyl-[acyl-carrier protein] + L-Alanine <=> 8-Amino-7-oxononanoate + Acyl-carrier protein + CO2 (R10124, EC 2.3.1.47). Catalysed by 8-amino-7-oxononanoate synthase: SOTOND5_00830.
Pimeloyl-CoA => 8-Amino-7-oxononanoate. Pimeloyl-CoA + L-Alanine <=> 8-Amino-7-oxononanoate + CoA + CO2 (R03210, EC 2.3.1.47). Catalysed by 8-amino-7-oxononanoate synthase: SOTOND5_00830.
Biotin => Biotinyl-5'-AMP. ATP + Biotin <=> Diphosphate + Biotinyl-5'-AMP (R01074, EC 6.3.4.15). Catalysed by BirA family transcriptional regulator, biotin operon repressor / biotin---[acetyl-CoA-carboxylase] ligase: SOTOND5_00770.
Biotinyl-5'-AMP => Holo-[carboxylase]. Biotinyl-5'-AMP + Apo-[carboxylase] <=> AMP + Holo-[carboxylase] (R05145, EC 6.3.4.15). Catalysed by BirA family transcriptional regulator, biotin operon repressor / biotin---[acetyl-CoA-carboxylase] ligase: SOTOND5_00770.
